Transport reactions in Homo sapiens (part 3 of 21)
Subsystem of blankName (saracardoso/Metabolic_Models), a genome-scale metabolic model of Homo sapiens. It holds 4034 reactions and 586 genes.

299. 3-Dehydrochenodeoxycholic acid transport via sodium cotransport (MAR12149)
   2 Na+ [extracellular] + 3-Dehydrochenodeoxychollyc acid; 7oxo-3alpha-hydroxy-5beta-cholan-24-oic acid [extracellular] => 2 Na+ [cytosol] + 3-Dehydrochenodeoxychollyc acid; 7oxo-3alpha-hydroxy-5beta-cholan-24-oic acid [cytosol]
   Genes: SLC10A1 or SLC10A2
   Evidence: PMID 25210150, 26579438 Closed in the default model.

300. MAR04433
   glutathionyl-leukotriene C4 [cytosol] + HCO3- [cytosol] + histamine [extracellular] => glutathionyl-leukotriene C4 [extracellular] + HCO3- [extracellular] + histamine [cytosol]
   Genes: SLCO1A2 and SLCO1B3
   Evidence: PMID 14579113 Closed in the default model.

301. MAR04999
   histamine [cytosol] => histamine [extracellular]
   Genes: SLC22A2 or SLC22A3 or SLC22A1
   Evidence: PMID 12883891 Closed in the default model.

302. MAR04434
   HCO3- [cytosol] + histamine [extracellular] + S-glutathionyl-2-4-dinitrobenzene [cytosol] => HCO3- [extracellular] + histamine [cytosol] + S-glutathionyl-2-4-dinitrobenzene [extracellular]
   Genes: SLCO1A2 and SLCO1B3
   Evidence: PMID 14579113 Closed in the default model.

303. MAR07633
   2 ATP [cytosol] + 2 H2O [cytosol] + 3 histamine [cytosol] => 2 ADP [cytosol] + 2 H+ [cytosol] + 3 histamine [extracellular] + 2 Pi [cytosol]
   Genes: SLC18A1 or SLC18A2 Closed in the default model.

304. MAR04435
   HCO3- [cytosol] + histamine [extracellular] + S-glutathionyl-ethacrynic acid [cytosol] => HCO3- [extracellular] + histamine [cytosol] + S-glutathionyl-ethacrynic acid [extracellular]
   Genes: SLCO1A2 and SLCO1B3
   Evidence: PMID 14579113 Closed in the default model.

305. Histamine Secretion via Secretory Vesicle (ATP Driven) (MAR01442), EC 2.7.1.1
   ATP [cytosol] + H2O [cytosol] + histamine [cytosol] => ADP [cytosol] + H+ [cytosol] + histamine [extracellular] + Pi [cytosol]
   Genes: SLC18A1 or SLC18A2
   Evidence: PMID 12827358, 15383652 Closed in the default model.

306. S-Adenosyl-L-Methionine:Histamine N-Tele-Methyltransferase, Extracellular (MAR11777)
   histamine + SAM => H+ + SAH + N-methylhistamine  (extracellular)
   Genes: HNMT
   Evidence: PMID 12358773

307. Facilitated Diffusion Through Uniport Oct1 into Extracellular Space (MAR11782), EC 3.6.3.44
   N-methylhistamine [cytosol] <=> N-methylhistamine [extracellular]
   Genes: SLC22A3
   Evidence: PMID 12883891, 16648665

308. MAR05432
   HCO3- [cytosol] + Na+ [cytosol] => HCO3- [extracellular] + Na+ [extracellular]
   Genes: SLC4A7

309. MAR05448
   HCO3- [cytosol] + 2 Na+ [cytosol] => HCO3- [extracellular] + 2 Na+ [extracellular]
   Genes: SLC4A4 or SLC4A5
   Evidence: PMID 14722772 Closed in the default model.

310. MAR06061
   GSH [cytosol] + HCO3- [cytosol] + taurolithocholate [extracellular] => GSH [extracellular] + HCO3- [extracellular] + taurolithocholate [cytosol]
   Genes: SLCO1A2 and SLCO1B3
   Evidence: PMID 11076394, 11076396, 14579113 Closed in the default model.

311. Transprot of Taurolithocholate, Peroxisomal (MAR11365)
   taurolithocholate [cytosol] => taurolithocholate [peroxisome] Closed in the default model.

312. MAR06064
   GSH [cytosol] + HCO3- [cytosol] + tauroursodeoxycholate [extracellular] => GSH [extracellular] + HCO3- [extracellular] + tauroursodeoxycholate [cytosol]
   Genes: SLCO1A2 and SLCO1B3
   Evidence: PMID 11076394, 11076396, 14579113 Closed in the default model.

313. MAR06065
   glycoursodeoxycholate [extracellular] + GSH [cytosol] + HCO3- [cytosol] => glycoursodeoxycholate [cytosol] + GSH [extracellular] + HCO3- [extracellular]
   Genes: SLCO1A2 and SLCO1B3
   Evidence: PMID 11076394, 11076396, 14579113 Closed in the default model.

314. MAR06068
   glutathionyl-leukotriene C4 [cytosol] + HCO3- [cytosol] + lithocholate [extracellular] => glutathionyl-leukotriene C4 [extracellular] + HCO3- [extracellular] + lithocholate [cytosol]
   Genes: SLCO1A2 and SLCO1B3
   Evidence: PMID 11076394, 11076396, 14579113 Closed in the default model.

315. Transport of Lithocholate, Active Transport (MAR10010), EC 6.3.2.11
   ATP [cytosol] + H2O [cytosol] + lithocholate [cytosol] => ADP [cytosol] + H+ [cytosol] + lithocholate [extracellular] + Pi [cytosol]
   Genes: ABCB11 or ABCC3 or ABCC11
   Evidence: PMID 19498215 Closed in the default model.

316. MAR06069
   HCO3- [cytosol] + lithocholate [extracellular] + S-glutathionyl-2-4-dinitrobenzene [cytosol] => HCO3- [extracellular] + lithocholate [cytosol] + S-glutathionyl-2-4-dinitrobenzene [extracellular]
   Genes: SLCO1A2 and SLCO1B3
   Evidence: PMID 11076394, 11076396, 14579113 Closed in the default model.

317. Transport of Lithocholate, Sodium Symport (MAR10011)
   lithocholate [cytosol] + Na+ [cytosol] <=> lithocholate [extracellular] + Na+ [extracellular]
   Genes: SLC10A1
   Evidence: PMID 19498215

318. MAR06070
   HCO3- [cytosol] + lithocholate [extracellular] + S-glutathionyl-ethacrynic acid [cytosol] => HCO3- [extracellular] + lithocholate [cytosol] + S-glutathionyl-ethacrynic acid [extracellular]
   Genes: SLCO1A2 and SLCO1B3
   Evidence: PMID 11076394, 11076396, 14579113 Closed in the default model.

319. MAR06071
   glutathionyl-leukotriene C4 [cytosol] + HCO3- [cytosol] + taurolithocholate [extracellular] => glutathionyl-leukotriene C4 [extracellular] + HCO3- [extracellular] + taurolithocholate [cytosol]
   Genes: SLCO1A2 and SLCO1B3
   Evidence: PMID 11076394, 11076396, 14579113 Closed in the default model.

320. MAR06073
   HCO3- [cytosol] + S-glutathionyl-ethacrynic acid [cytosol] + taurolithocholate [extracellular] => HCO3- [extracellular] + S-glutathionyl-ethacrynic acid [extracellular] + taurolithocholate [cytosol]
   Genes: SLCO1A2 and SLCO1B3
   Evidence: PMID 11076394, 11076396, 14579113 Closed in the default model.

321. MAR06074
   glutathionyl-leukotriene C4 [cytosol] + glycolithocholate [extracellular] + HCO3- [cytosol] => glutathionyl-leukotriene C4 [extracellular] + glycolithocholate [cytosol] + HCO3- [extracellular]
   Genes: SLCO1A2 and SLCO1B3
   Evidence: PMID 11076394, 11076396, 14579113 Closed in the default model.

322. MAR06075
   glycolithocholate [extracellular] + HCO3- [cytosol] + S-glutathionyl-2-4-dinitrobenzene [cytosol] => glycolithocholate [cytosol] + HCO3- [extracellular] + S-glutathionyl-2-4-dinitrobenzene [extracellular]
   Genes: SLCO1A2 and SLCO1B3
   Evidence: PMID 11076394, 11076396, 14579113 Closed in the default model.

323. MAR06076
   glycolithocholate [extracellular] + HCO3- [cytosol] + S-glutathionyl-ethacrynic acid [cytosol] => glycolithocholate [cytosol] + HCO3- [extracellular] + S-glutathionyl-ethacrynic acid [extracellular]
   Genes: SLCO1A2 and SLCO1B3
   Evidence: PMID 11076394, 11076396, 14579113 Closed in the default model.

324. MAR06080
   glutathionyl-leukotriene C4 [cytosol] + HCO3- [cytosol] + tauroursodeoxycholate [extracellular] => glutathionyl-leukotriene C4 [extracellular] + HCO3- [extracellular] + tauroursodeoxycholate [cytosol]
   Genes: SLCO1A2 and SLCO1B3
   Evidence: PMID 11076394, 11076396, 14579113 Closed in the default model.

325. MAR06082
   HCO3- [cytosol] + S-glutathionyl-ethacrynic acid [cytosol] + tauroursodeoxycholate [extracellular] => HCO3- [extracellular] + S-glutathionyl-ethacrynic acid [extracellular] + tauroursodeoxycholate [cytosol]
   Genes: SLCO1A2 and SLCO1B3
   Evidence: PMID 11076394, 11076396, 14579113 Closed in the default model.

326. MAR06083
   glutathionyl-leukotriene C4 [cytosol] + glycoursodeoxycholate [extracellular] + HCO3- [cytosol] => glutathionyl-leukotriene C4 [extracellular] + glycoursodeoxycholate [cytosol] + HCO3- [extracellular]
   Genes: SLCO1A2 and SLCO1B3
   Evidence: PMID 11076394, 11076396, 14579113 Closed in the default model.

327. MAR06085
   glycoursodeoxycholate [extracellular] + HCO3- [cytosol] + S-glutathionyl-ethacrynic acid [cytosol] => glycoursodeoxycholate [cytosol] + HCO3- [extracellular] + S-glutathionyl-ethacrynic acid [extracellular]
   Genes: SLCO1A2 and SLCO1B3
   Evidence: PMID 11076394, 11076396, 14579113 Closed in the default model.

328. MAR06086
   glutathionyl-leukotriene C4 [cytosol] + HCO3- [cytosol] + sulfoglycolithocholate [extracellular] => glutathionyl-leukotriene C4 [extracellular] + HCO3- [extracellular] + sulfoglycolithocholate [cytosol]
   Genes: SLCO1A2 and SLCO1B3
   Evidence: PMID 11076394, 11076396, 14579113 Closed in the default model.

329. MAR06087
   HCO3- [cytosol] + S-glutathionyl-2-4-dinitrobenzene [cytosol] + sulfoglycolithocholate [extracellular] => HCO3- [extracellular] + S-glutathionyl-2-4-dinitrobenzene [extracellular] + sulfoglycolithocholate [cytosol]
   Genes: SLCO1A2 and SLCO1B3
   Evidence: PMID 11076394, 11076396, 14579113 Closed in the default model.

330. MAR06088
   HCO3- [cytosol] + S-glutathionyl-ethacrynic acid [cytosol] + sulfoglycolithocholate [extracellular] => HCO3- [extracellular] + S-glutathionyl-ethacrynic acid [extracellular] + sulfoglycolithocholate [cytosol]
   Genes: SLCO1A2 and SLCO1B3
   Evidence: PMID 11076394, 11076396, 14579113 Closed in the default model.

331. MAR06089
   glutathionyl-leukotriene C4 [cytosol] + HCO3- [cytosol] + sulfotaurolithocholate [extracellular] => glutathionyl-leukotriene C4 [extracellular] + HCO3- [extracellular] + sulfotaurolithocholate [cytosol]
   Genes: SLCO1A2 and SLCO1B3
   Evidence: PMID 11076394, 11076396, 14579113 Closed in the default model.

332. MAR06392
   ATP [cytosol] + H2O [cytosol] + sulfotaurolithocholate [cytosol] => ADP [cytosol] + H+ [cytosol] + Pi [cytosol] + sulfotaurolithocholate [extracellular]
   Genes: ABCC1
   Evidence: PMID 17404808

333. MAR06090
   HCO3- [cytosol] + S-glutathionyl-2-4-dinitrobenzene [cytosol] + sulfotaurolithocholate [extracellular] => HCO3- [extracellular] + S-glutathionyl-2-4-dinitrobenzene [extracellular] + sulfotaurolithocholate [cytosol]
   Genes: SLCO1A2 and SLCO1B3
   Evidence: PMID 11076394, 11076396, 14579113 Closed in the default model.

334. MAR06091
   HCO3- [cytosol] + S-glutathionyl-ethacrynic acid [cytosol] + sulfotaurolithocholate [extracellular] => HCO3- [extracellular] + S-glutathionyl-ethacrynic acid [extracellular] + sulfotaurolithocholate [cytosol]
   Genes: SLCO1A2 and SLCO1B3
   Evidence: PMID 11076394, 11076396, 14579113 Closed in the default model.

335. MAR09621
   Na+ [extracellular] + sulfotaurolithocholate [extracellular] => Na+ [cytosol] + sulfotaurolithocholate [cytosol]
   Genes: SLC10A6 Closed in the default model.

336. MAR06092
   glutathionyl-leukotriene C4 [cytosol] + HCO3- [cytosol] + sulfochenodeoxycholate [extracellular] => glutathionyl-leukotriene C4 [extracellular] + HCO3- [extracellular] + sulfochenodeoxycholate [cytosol]
   Genes: SLCO1A2 and SLCO1B3
   Evidence: PMID 11076394, 11076396, 14579113 Closed in the default model.

337. Transport of Bile Acid, Sulfochenodeoxycholate, Active Transport (MAR10454)
   ATP [cytosol] + H2O [cytosol] + sulfochenodeoxycholate [cytosol] => ADP [cytosol] + H+ [cytosol] + Pi [cytosol] + sulfochenodeoxycholate [extracellular]
   Genes: ABCC2 or ABCC3 or ABCG2 or ABCC4
   Evidence: PMID 19498215 Closed in the default model.

338. MAR05439
   2 Na+ [extracellular] + sulfochenodeoxycholate [extracellular] => 2 Na+ [cytosol] + sulfochenodeoxycholate [cytosol]
   Genes: SLC10A1 or SLC10A2
   Evidence: PMID 11076396, 11819755, 17404808, 6384004

339. MAR06093
   HCO3- [cytosol] + S-glutathionyl-2-4-dinitrobenzene [cytosol] + sulfochenodeoxycholate [extracellular] => HCO3- [extracellular] + S-glutathionyl-2-4-dinitrobenzene [extracellular] + sulfochenodeoxycholate [cytosol]
   Genes: SLCO1A2 and SLCO1B3
   Evidence: PMID 11076394, 11076396, 14579113 Closed in the default model.

340. MAR06094
   HCO3- [cytosol] + S-glutathionyl-ethacrynic acid [cytosol] + sulfochenodeoxycholate [extracellular] => HCO3- [extracellular] + S-glutathionyl-ethacrynic acid [extracellular] + sulfochenodeoxycholate [cytosol]
   Genes: SLCO1A2 and SLCO1B3
   Evidence: PMID 11076394, 11076396, 14579113 Closed in the default model.

341. Chenodeoxycholic acid 3-sulfate transport via bicarbonate countertransport (MAR12182)
   HCO3- [cytosol] + sulfochenodeoxycholate [extracellular] => HCO3- [extracellular] + sulfochenodeoxycholate [cytosol]
   Genes: SLCO1B3 or SLCO1B1
   Evidence: PMID 19131563 Closed in the default model.

342. MAR06095
   bilirubin [extracellular] + GSH [cytosol] + HCO3- [cytosol] => bilirubin [cytosol] + GSH [extracellular] + HCO3- [extracellular]
   Genes: SLCO1A2 and SLCO1B3
   Evidence: PMID 11076394, 11076396, 14579113 Closed in the default model.

343. MAR06096
   HCO3- [cytosol] + thyroxine [extracellular] => HCO3- [extracellular] + thyroxine [cytosol]
   Genes: SLCO1A2 or SLCO4A1 or SLCO1B1 or SLCO1C1 Closed in the default model.

344. MAR06055
   thyroxine [cytosol] => thyroxine [extracellular]
   Genes: SLCO4A1 or SLCO1B1 or SLCO1C1 or SLC16A2 or SLCO3A1
   Evidence: PMID 12883891, 12856180, 11023036, 1554704, 18021224, 4553030, 793184, 8725559, 8781017, 12739169 Closed in the default model.

345. MAR06097
   GSH [cytosol] + HCO3- [cytosol] + thyroxine [extracellular] => GSH [extracellular] + HCO3- [extracellular] + thyroxine [cytosol]
   Genes: SLCO1A2 and SLCO1B3
   Evidence: PMID 11076394, 11076396, 14579113 Closed in the default model.

346. MAR06111
   glutathionyl-leukotriene C4 [cytosol] + HCO3- [cytosol] + thyroxine [extracellular] => glutathionyl-leukotriene C4 [extracellular] + HCO3- [extracellular] + thyroxine [cytosol]
   Genes: SLCO1A2 and SLCO1B3
   Evidence: PMID 14579113, 11076396 Closed in the default model.

347. MAR06112
   HCO3- [cytosol] + S-glutathionyl-2-4-dinitrobenzene [cytosol] + thyroxine [extracellular] => HCO3- [extracellular] + S-glutathionyl-2-4-dinitrobenzene [extracellular] + thyroxine [cytosol]
   Genes: SLCO1A2 and SLCO1B3
   Evidence: PMID 14579113, 11076396 Closed in the default model.

348. MAR06098
   HCO3- [cytosol] + triiodothyronine [extracellular] => HCO3- [extracellular] + triiodothyronine [cytosol]
   Genes: SLCO1A2 or SLCO4A1 or SLCO1B3 or SLCO1B1 or SLCO1C1 Closed in the default model.

349. MAR06056
   triiodothyronine [cytosol] => triiodothyronine [extracellular]
   Genes: SLC16A2
   Evidence: PMID 12883891, 12856180, 11023036, 1554704, 18021224, 4553030, 793184, 8725559, 8781017, 12739169 Closed in the default model.

350. MAR06114
   glutathionyl-leukotriene C4 [cytosol] + HCO3- [cytosol] + triiodothyronine [extracellular] => glutathionyl-leukotriene C4 [extracellular] + HCO3- [extracellular] + triiodothyronine [cytosol]
   Genes: SLCO1A2 and SLCO1B3
   Evidence: PMID 14579113, 11076396 Closed in the default model.

351. MAR06797
   triiodothyronine [cytosol] <=> triiodothyronine [endoplasmic reticulum]

352. MAR06115
   HCO3- [cytosol] + S-glutathionyl-2-4-dinitrobenzene [cytosol] + triiodothyronine [extracellular] => HCO3- [extracellular] + S-glutathionyl-2-4-dinitrobenzene [extracellular] + triiodothyronine [cytosol]
   Genes: SLCO1A2 and SLCO1B3
   Evidence: PMID 14579113, 11076396 Closed in the default model.

353. MAR06116
   HCO3- [cytosol] + S-glutathionyl-ethacrynic acid [cytosol] + triiodothyronine [extracellular] => HCO3- [extracellular] + S-glutathionyl-ethacrynic acid [extracellular] + triiodothyronine [cytosol]
   Genes: SLCO1A2 and SLCO1B3
   Evidence: PMID 14579113, 11076396 Closed in the default model.

354. MAR06100
   GSH [cytosol] + HCO3- [cytosol] + reverse triiodthyronine [extracellular] => GSH [extracellular] + HCO3- [extracellular] + reverse triiodthyronine [cytosol]
   Genes: SLCO1A2 and SLCO1B3
   Evidence: PMID 11076394, 11076396, 14579113 Closed in the default model.

355. MAR06257
   reverse triiodthyronine [cytosol] => reverse triiodthyronine [extracellular]
   Genes: SLCO4A1 or SLCO1B1 or SLCO1C1
   Evidence: PMID 12883891, 12856180, 11023036, 1554704, 18021224, 4553030, 793184, 8725559, 8781017, 12739169 Closed in the default model.

356. MAR06117
   glutathionyl-leukotriene C4 [cytosol] + HCO3- [cytosol] + reverse triiodthyronine [extracellular] => glutathionyl-leukotriene C4 [extracellular] + HCO3- [extracellular] + reverse triiodthyronine [cytosol]
   Genes: SLCO1A2 and SLCO1B3
   Evidence: PMID 14579113, 11076396 Closed in the default model.

357. MAR06118
   HCO3- [cytosol] + reverse triiodthyronine [extracellular] + S-glutathionyl-2-4-dinitrobenzene [cytosol] => HCO3- [extracellular] + reverse triiodthyronine [cytosol] + S-glutathionyl-2-4-dinitrobenzene [extracellular]
   Genes: SLCO1A2 and SLCO1B3
   Evidence: PMID 14579113, 11076396 Closed in the default model.

358. MAR06119
   HCO3- [cytosol] + reverse triiodthyronine [extracellular] + S-glutathionyl-ethacrynic acid [cytosol] => HCO3- [extracellular] + reverse triiodthyronine [cytosol] + S-glutathionyl-ethacrynic acid [extracellular]
   Genes: SLCO1A2 and SLCO1B3
   Evidence: PMID 14579113, 11076396 Closed in the default model.

359. MAR06101
   HCO3- [cytosol] + prostaglandin E2 [extracellular] => HCO3- [extracellular] + prostaglandin E2 [cytosol]
   Genes: SLCO1A2 or SLCO4A1 or SLCO2A1 or SLCO3A1 Closed in the default model.

360. MAR08935
   ATP [cytosol] + H2O [cytosol] + prostaglandin E2 [cytosol] => ADP [cytosol] + H+ [cytosol] + Pi [cytosol] + prostaglandin E2 [extracellular]
   Genes: ABCC4 Closed in the default model.

361. MAR06120
   glutathionyl-leukotriene C4 [cytosol] + HCO3- [cytosol] + prostaglandin E2 [extracellular] => glutathionyl-leukotriene C4 [extracellular] + HCO3- [extracellular] + prostaglandin E2 [cytosol]
   Genes: SLCO1A2 and SLCO1B3
   Evidence: PMID 14579113, 11076396 Closed in the default model.

362. Transport of Prostaglandin E2, Endoplasmatic Reticulum (MAR11366), EC 6.2.1.2
   prostaglandin E2 [endoplasmic reticulum] <=> prostaglandin E2 [cytosol]

363. MAR06121
   HCO3- [cytosol] + prostaglandin E2 [extracellular] + S-glutathionyl-2-4-dinitrobenzene [cytosol] => HCO3- [extracellular] + prostaglandin E2 [cytosol] + S-glutathionyl-2-4-dinitrobenzene [extracellular]
   Genes: SLCO1A2 and SLCO1B3
   Evidence: PMID 14579113, 11076396 Closed in the default model.

364. MAR06122
   HCO3- [cytosol] + prostaglandin E2 [extracellular] + S-glutathionyl-ethacrynic acid [cytosol] => HCO3- [extracellular] + prostaglandin E2 [cytosol] + S-glutathionyl-ethacrynic acid [extracellular]
   Genes: SLCO1A2 and SLCO1B3
   Evidence: PMID 14579113, 11076396 Closed in the default model.

365. MAR06246
   prostaglandin E2 [extracellular] => prostaglandin E2 [cytosol]
   Genes: SLC22A2 or SLC22A3 or SLCO2A1 or SLC22A1 or SLCO3A1
   Evidence: PMID 12883891, 12856180, 11023036, 1554704, 18021224, 4553030, 793184, 8725559, 8781017, 12739169 Closed in the default model.

366. MAR06103
   GSH [cytosol] + HCO3- [cytosol] + leukotriene C4 [extracellular] => GSH [extracellular] + HCO3- [extracellular] + leukotriene C4 [cytosol]
   Genes: SLCO1B1
   Evidence: PMID 11076394, 11076396, 14579113 Closed in the default model.

367. MAR01082
   leukotriene C4 [cytosol] => leukotriene C4 [extracellular]
   Genes: ABCC1
   Evidence: PMID 2753893, 10064732

368. MAR06126
   glutathionyl-leukotriene C4 [cytosol] + HCO3- [cytosol] + leukotriene C4 [extracellular] => glutathionyl-leukotriene C4 [extracellular] + HCO3- [extracellular] + leukotriene C4 [cytosol]
   Genes: SLCO1B1
   Evidence: PMID 14579113, 11076396 Closed in the default model.

369. MAR06127
   HCO3- [cytosol] + leukotriene C4 [extracellular] + S-glutathionyl-2-4-dinitrobenzene [cytosol] => HCO3- [extracellular] + leukotriene C4 [cytosol] + S-glutathionyl-2-4-dinitrobenzene [extracellular]
   Genes: SLCO1B1
   Evidence: PMID 14579113, 11076396 Closed in the default model.

370. MAR06128
   HCO3- [cytosol] + leukotriene C4 [extracellular] + S-glutathionyl-ethacrynic acid [cytosol] => HCO3- [extracellular] + leukotriene C4 [cytosol] + S-glutathionyl-ethacrynic acid [extracellular]
   Genes: SLCO1B1
   Evidence: PMID 14579113, 11076396 Closed in the default model.

371. MAR08551
   HCO3- [cytosol] + leukotriene C4 [extracellular] => HCO3- [extracellular] + leukotriene C4 [cytosol]
   Genes: SLCO1B3 or SLCO1B1 Closed in the default model.

372. Leukotriene Transport by ABCa8 (MAR09893)
   ATP [cytosol] + H2O [cytosol] + leukotriene C4 [extracellular] => ADP [cytosol] + H+ [cytosol] + leukotriene C4 [cytosol] + Pi [cytosol]
   Genes: ABCA8 Closed in the default model.

373. MAR06104
   bilirubin-bisglucuronoside [extracellular] + GSH [cytosol] + HCO3- [cytosol] => bilirubin-bisglucuronoside [cytosol] + GSH [extracellular] + HCO3- [extracellular]
   Genes: SLCO1B1
   Evidence: PMID 11076394, 11076396, 14579113 Closed in the default model.

374. MAR06250
   bilirubin-bisglucuronoside [cytosol] => bilirubin-bisglucuronoside [extracellular]
   Genes: SLC22A10
   Evidence: PMID 12883891, 12856180, 11023036, 1554704, 18021224, 4553030, 793184, 8725559, 8781017, 12739169 Closed in the default model.

375. MAR06136
   bilirubin-bisglucuronoside [extracellular] + glutathionyl-leukotriene C4 [cytosol] + HCO3- [cytosol] => bilirubin-bisglucuronoside [cytosol] + glutathionyl-leukotriene C4 [extracellular] + HCO3- [extracellular]
   Genes: SLCO1B1
   Evidence: PMID 14579113, 11076396 Closed in the default model.

376. Glucuronidated Compound Transport (MAR00089)
   bilirubin-bisglucuronoside [cytosol] => bilirubin-bisglucuronoside [endoplasmic reticulum] Closed in the default model.

377. MAR01895
   ATP [endoplasmic reticulum] + bilirubin-bisglucuronoside [endoplasmic reticulum] + H2O [endoplasmic reticulum] => ADP [endoplasmic reticulum] + bilirubin-bisglucuronoside [extracellular] + H+ [endoplasmic reticulum] + Pi [endoplasmic reticulum]
   Genes: ABCC2 or ABCC1 or ABCC3
   Evidence: PMID 16983557, 16847695 Closed in the default model.

378. MAR06137
   bilirubin-bisglucuronoside [extracellular] + HCO3- [cytosol] + S-glutathionyl-2-4-dinitrobenzene [cytosol] => bilirubin-bisglucuronoside [cytosol] + HCO3- [extracellular] + S-glutathionyl-2-4-dinitrobenzene [extracellular]
   Genes: SLCO1B1
   Evidence: PMID 14579113, 11076396 Closed in the default model.

379. MAR06138
   bilirubin-bisglucuronoside [extracellular] + HCO3- [cytosol] + S-glutathionyl-ethacrynic acid [cytosol] => bilirubin-bisglucuronoside [cytosol] + HCO3- [extracellular] + S-glutathionyl-ethacrynic acid [extracellular]
   Genes: SLCO1B1
   Evidence: PMID 14579113, 11076396 Closed in the default model.

380. MAR08631
   bilirubin-bisglucuronoside [extracellular] + HCO3- [cytosol] => bilirubin-bisglucuronoside [cytosol] + HCO3- [extracellular]
   Genes: SLCO1B1 Closed in the default model.

381. MAR06108
   bilirubin [extracellular] + glutathionyl-leukotriene C4 [cytosol] + HCO3- [cytosol] => bilirubin [cytosol] + glutathionyl-leukotriene C4 [extracellular] + HCO3- [extracellular]
   Genes: SLCO1A2 and SLCO1B3
   Evidence: PMID 14579113, 11076396 Closed in the default model.

382. MAR06110
   bilirubin [extracellular] + HCO3- [cytosol] + S-glutathionyl-ethacrynic acid [cytosol] => bilirubin [cytosol] + HCO3- [extracellular] + S-glutathionyl-ethacrynic acid [extracellular]
   Genes: SLCO1A2 and SLCO1B3
   Evidence: PMID 14579113, 11076396 Closed in the default model.

383. MAR06243
   serotonin [cytosol] => serotonin [extracellular]
   Genes: SLC22A2 or SLC22A3 or SLC29A4 or SLC22A1
   Evidence: PMID 12883891 Closed in the default model.

384. MAR06244
   2 K+ [cytosol] + 2 Na+ [extracellular] + serotonin [extracellular] => 2 K+ [extracellular] + 2 Na+ [cytosol] + serotonin [cytosol]
   Genes: SLC6A4 Closed in the default model.

385. MAR09612
   Na+ [extracellular] + serotonin [extracellular] => Na+ [cytosol] + serotonin [cytosol] Closed in the default model.

386. Serotonin Transport by Ent4 (MAR09905)
   H+ [extracellular] + serotonin [extracellular] => H+ [cytosol] + serotonin [cytosol]
   Genes: SLC29A4 Closed in the default model.

387. MAR06241
   noradrenaline [cytosol] => noradrenaline [extracellular]
   Genes: SLC22A2 or SLC22A3 or SLC29A4 or SLC22A1
   Evidence: PMID 12883891 Closed in the default model.

388. MAR06242
   2 Na+ [extracellular] + noradrenaline [extracellular] => 2 Na+ [cytosol] + noradrenaline [cytosol]
   Genes: SLC6A2 or SLC6A3 Closed in the default model.

389. MAR07637
   2 ATP [cytosol] + 2 H2O [cytosol] + 3 noradrenaline [cytosol] => 2 ADP [cytosol] + 2 H+ [cytosol] + 3 noradrenaline [extracellular] + 2 Pi [cytosol]
   Genes: SLC18A1 or SLC18A2 Closed in the default model.

390. MAR09615
   Na+ [extracellular] + noradrenaline [extracellular] => Na+ [cytosol] + noradrenaline [cytosol]
   Genes: SLC6A2 or SLC6A3 Closed in the default model.

391. Secretion of Noradrenaline  via Secretory Vesicle (ATP Driven) (MAR01555), EC 2.7.7.18
   ATP [cytosol] + H2O [cytosol] + noradrenaline [cytosol] => ADP [cytosol] + H+ [cytosol] + noradrenaline [extracellular] + Pi [cytosol]
   Genes: SLC18A1 or SLC18A2
   Evidence: PMID 12827358, 15383652 Closed in the default model.

392. Resistance-Nodulation-Cell Division (Rnd) Tcdb:2.A.60.1.5 (MAR02400)
   HCO3- [cytosol] + S-glutathionyl-ethacrynic acid [cytosol] + 10-HETE [extracellular] => 10-HETE [cytosol] + HCO3- [extracellular] + S-glutathionyl-ethacrynic acid [extracellular]
   Genes: SLCO1B1
   Evidence: PMID 11076396, 14579113 Closed in the default model.

393. Organic Anion Transporter 5 Utilized Transport (MAR02404)
   10-HETE [extracellular] => 10-HETE [cytosol]
   Genes: SLC22A10
   Evidence: PMID 11023036, 12739169, 12856180, 12883891, 1554704, 18021224, 4553030, 793184, 8725559, 8781017 Closed in the default model.

394. MAR06272
   prostaglandin G2 [cytosol] => prostaglandin G2 [extracellular]
   Genes: SLC22A10
   Evidence: PMID 12883891, 12856180, 11023036, 1554704, 18021224, 4553030, 793184, 8725559, 8781017, 12739169 Closed in the default model.

395. MAR06205
   glutathionyl-leukotriene C4 [cytosol] + HCO3- [cytosol] + prostaglandin G2 [extracellular] => glutathionyl-leukotriene C4 [extracellular] + HCO3- [extracellular] + prostaglandin G2 [cytosol]
   Genes: SLCO1B1
   Evidence: PMID 14579113, 11076396 Closed in the default model.

396. MAR01306
   prostaglandin G2 [cytosol] <=> prostaglandin G2 [endoplasmic reticulum]

397. MAR06206
   HCO3- [cytosol] + prostaglandin G2 [extracellular] + S-glutathionyl-2-4-dinitrobenzene [cytosol] => HCO3- [extracellular] + prostaglandin G2 [cytosol] + S-glutathionyl-2-4-dinitrobenzene [extracellular]
   Genes: SLCO1B1
   Evidence: PMID 14579113, 11076396 Closed in the default model.

398. MAR06207
   HCO3- [cytosol] + prostaglandin G2 [extracellular] + S-glutathionyl-ethacrynic acid [cytosol] => HCO3- [extracellular] + prostaglandin G2 [cytosol] + S-glutathionyl-ethacrynic acid [extracellular]
   Genes: SLCO1B1
   Evidence: PMID 14579113, 11076396 Closed in the default model.

399. MAR06269
   prostaglandin E3 [cytosol] => prostaglandin E3 [extracellular]
   Evidence: PMID 12883891, 12856180, 11023036, 1554704, 18021224, 4553030, 793184, 8725559, 8781017, 12739169 Closed in the default model.

400. MAR06193
   glutathionyl-leukotriene C4 [cytosol] + HCO3- [cytosol] + prostaglandin E3 [extracellular] => glutathionyl-leukotriene C4 [extracellular] + HCO3- [extracellular] + prostaglandin E3 [cytosol]
   Genes: SLCO1B1
   Evidence: PMID 14579113, 11076396 Closed in the default model.

401. Transport of Prostaglandin E3, Lactate Antiport (MAR10138)
   L-lactate [extracellular] + prostaglandin E3 [cytosol] => L-lactate [cytosol] + prostaglandin E3 [extracellular]
   Evidence: PMID 11997326 Closed in the default model.

402. MAR06018
   L-lactate [cytosol] + pyruvate [extracellular] => L-lactate [extracellular] + pyruvate [cytosol]
   Genes: SLC16A8 or SLC16A6 or SLC16A7 or SLC16A3 or SLC16A1 or SLC16A4 or SLC16A5
   Evidence: PMID 12739169 Closed in the default model.

403. MAR05998
   H+ [extracellular] + L-lactate [extracellular] => H+ [cytosol] + L-lactate [cytosol]
   Genes: SLC16A8 or SLC16A6 or SLC16A7 or SLC16A3 or SLC16A1 or SLC16A4 or SLC16A5
   Evidence: PMID 12739169, 18305372 Closed in the default model.

404. MAR06033
   acetate [extracellular] + L-lactate [cytosol] => acetate [cytosol] + L-lactate [extracellular]
   Genes: SLC16A8 or SLC16A6 or SLC16A7 or SLC16A3 or SLC16A1 or SLC16A4 or SLC16A5
   Evidence: PMID 12739169 Closed in the default model.

405. MAR06032
   acetate [cytosol] + propanoate [extracellular] => acetate [extracellular] + propanoate [cytosol]
   Genes: SLC16A8 or SLC16A6 or SLC16A7 or SLC16A3 or SLC16A1 or SLC16A4 or SLC16A5
   Evidence: PMID 12739169 Closed in the default model.

406. MAR06036
   (R)-3-hydroxybutanoate [cytosol] + acetate [extracellular] => (R)-3-hydroxybutanoate [extracellular] + acetate [cytosol]
   Genes: SLC16A8 or SLC16A6 or SLC16A7 or SLC16A3 or SLC16A1 or SLC16A4 or SLC16A5
   Evidence: PMID 12739169 Closed in the default model.

407. MAR06034
   acetate [cytosol] + butyrate [extracellular] => acetate [extracellular] + butyrate [cytosol]
   Genes: SLC16A8 or SLC16A6 or SLC16A7 or SLC16A3 or SLC16A1 or SLC16A4 or SLC16A5
   Evidence: PMID 12739169 Closed in the default model.

408. MAR06051
   butyrate [cytosol] + retinoate [extracellular] => butyrate [extracellular] + retinoate [cytosol]
   Genes: SLC16A8 or SLC16A6 or SLC16A7 or SLC16A3 or SLC16A1 or SLC16A4 or SLC16A5
   Evidence: PMID 12739169 Closed in the default model.

409. MAR06046
   acetoacetate [cytosol] + butyrate [extracellular] => acetoacetate [extracellular] + butyrate [cytosol]
   Genes: SLC16A8 or SLC16A6 or SLC16A7 or SLC16A3 or SLC16A1 or SLC16A4 or SLC16A5
   Evidence: PMID 12739169 Closed in the default model.

410. MAR06047
   (R)-3-hydroxybutanoate [cytosol] + acetoacetate [extracellular] => (R)-3-hydroxybutanoate [extracellular] + acetoacetate [cytosol]
   Genes: SLC16A8 or SLC16A6 or SLC16A7 or SLC16A3 or SLC16A1 or SLC16A4 or SLC16A5
   Evidence: PMID 12739169 Closed in the default model.

411. MAR06005
   acetoacetate [cytosol] + retinoate [extracellular] => acetoacetate [extracellular] + retinoate [cytosol]
   Genes: SLC16A8 or SLC16A6 or SLC16A7 or SLC16A3 or SLC16A1 or SLC16A4 or SLC16A5
   Evidence: PMID 12739169 Closed in the default model.

412. MAR08721
   retinoate [cytosol] => retinoate [extracellular] Closed in the default model.

413. MAR06013
   2-hydroxybutyrate [cytosol] + retinoate [extracellular] => 2-hydroxybutyrate [extracellular] + retinoate [cytosol]
   Genes: SLC16A8 or SLC16A6 or SLC16A7 or SLC16A3 or SLC16A1 or SLC16A4 or SLC16A5
   Evidence: PMID 12739169 Closed in the default model.

414. MAR08722
   retinoate [cytosol] => retinoate [endoplasmic reticulum]

415. MAR06020
   pyruvate [cytosol] + retinoate [extracellular] => pyruvate [extracellular] + retinoate [cytosol]
   Genes: SLC16A8 or SLC16A6 or SLC16A7 or SLC16A3 or SLC16A1 or SLC16A4 or SLC16A5
   Evidence: PMID 12739169 Closed in the default model.

416. MAR04928
   H+ [extracellular] + pyruvate [extracellular] => H+ [cytosol] + pyruvate [cytosol]
   Genes: SLC16A8 or SLC16A6 or SLC16A7 or SLC16A3 or SLC16A1 or SLC16A4 or SLC16A5
   Evidence: PMID 12739169, 18305372 Closed in the default model.

417. MAR04926
   H+ [cytosol] + pyruvate [cytosol] => H+ [mitochondria] + pyruvate [mitochondria]
   Genes: MPC1 or MPC2 or MPC1L
   Evidence: PMID 12739169, 18305372

418. MAR05426
   acetoacetate [cytosol] + pyruvate [mitochondria] => acetoacetate [mitochondria] + pyruvate [cytosol] Closed in the default model.

419. MAR04930
   H+ [cytosol] + pyruvate [cytosol] <=> H+ [peroxisome] + pyruvate [peroxisome]
   Genes: SLC16A8 or SLC16A6 or SLC16A7 or SLC16A3 or SLC16A1 or SLC16A4 or SLC16A5
   Evidence: PMID 12739169, 18305372

420. MAR06017
   propanoate [cytosol] + pyruvate [extracellular] => propanoate [extracellular] + pyruvate [cytosol]
   Genes: SLC16A8 or SLC16A6 or SLC16A7 or SLC16A3 or SLC16A1 or SLC16A4 or SLC16A5
   Evidence: PMID 12739169 Closed in the default model.

421. MAR06010
   2-hydroxybutyrate [cytosol] + propanoate [extracellular] => 2-hydroxybutyrate [extracellular] + propanoate [cytosol]
   Genes: SLC16A8 or SLC16A6 or SLC16A7 or SLC16A3 or SLC16A1 or SLC16A4 or SLC16A5
   Evidence: PMID 12739169 Closed in the default model.

422. MAR06044
   propanoate [cytosol] + retinoate [extracellular] => propanoate [extracellular] + retinoate [cytosol]
   Genes: SLC16A8 or SLC16A6 or SLC16A7 or SLC16A3 or SLC16A1 or SLC16A4 or SLC16A5
   Evidence: PMID 12739169 Closed in the default model.

423. MAR06042
   L-lactate [cytosol] + propanoate [extracellular] => L-lactate [extracellular] + propanoate [cytosol]
   Genes: SLC16A8 or SLC16A6 or SLC16A7 or SLC16A3 or SLC16A1 or SLC16A4 or SLC16A5
   Evidence: PMID 12739169 Closed in the default model.

424. MAR06011
   2-hydroxybutyrate [cytosol] + L-lactate [extracellular] => 2-hydroxybutyrate [extracellular] + L-lactate [cytosol]
   Genes: SLC16A8 or SLC16A6 or SLC16A7 or SLC16A3 or SLC16A1 or SLC16A4 or SLC16A5
   Evidence: PMID 12739169 Closed in the default model.

425. MAR06048
   butyrate [extracellular] + L-lactate [cytosol] => butyrate [cytosol] + L-lactate [extracellular]
   Genes: SLC16A8 or SLC16A6 or SLC16A7 or SLC16A3 or SLC16A1 or SLC16A4 or SLC16A5
   Evidence: PMID 12739169 Closed in the default model.

426. Butyrate Mitochondrial Transport via Proton Symport, Reversible (MAR00097)
   butyrate [cytosol] + H+ [cytosol] <=> H+ [mitochondria] + butyrate [mitochondria]
   Genes: SLC16A1

427. Butyrate Transport via Proton Symport, Reversible (MAR11396)
   butyrate [extracellular] + H+ [extracellular] <=> butyrate [cytosol] + H+ [cytosol]
   Genes: SLC16A1
   Evidence: PMID 10510291, 11827462, 12739169, 7835905, 8476015, 9508842, 9649795, 9824713

428. MAR06050
   (R)-3-hydroxybutanoate [cytosol] + L-lactate [extracellular] => (R)-3-hydroxybutanoate [extracellular] + L-lactate [cytosol]
   Genes: SLC16A8 or SLC16A6 or SLC16A7 or SLC16A3 or SLC16A1 or SLC16A4 or SLC16A5
   Evidence: PMID 12739169 Closed in the default model.

429. MAR06049
   L-lactate [cytosol] + retinoate [extracellular] => L-lactate [extracellular] + retinoate [cytosol]
   Genes: SLC16A8 or SLC16A6 or SLC16A7 or SLC16A3 or SLC16A1 or SLC16A4 or SLC16A5
   Evidence: PMID 12739169 Closed in the default model.

430. MAR08515
   L-lactate [extracellular] + Na+ [extracellular] => L-lactate [cytosol] + Na+ [cytosol]
   Genes: SLC5A8 Closed in the default model.

431. MAR09622
   L-lactate [cytosol] + urate [extracellular] => L-lactate [extracellular] + urate [cytosol]
   Genes: SLC22A12 Closed in the default model.

432. Transport of 15-Keto-Prostaglandin F2A, Lactate Antiport (MAR09964), EC 3.1.1.4
   L-lactate [extracellular] + 15-Keto-Prostaglandin F2A [cytosol] <=> L-lactate [cytosol] + 15-Keto-Prostaglandin F2A [extracellular]
   Evidence: PMID 11997326

433. MAR05411
   H+ [cytosol] + L-lactate [cytosol] <=> H+ [mitochondria] + L-lactate [mitochondria]
   Genes: SLC16A1
   Evidence: PMID 12811560, 18305372

434. MAR03007
   H+ [cytosol] + L-lactate [cytosol] <=> H+ [peroxisome] + L-lactate [peroxisome]
   Genes: SLC16A1
   Evidence: PMID 12739169, 18305372

435. Lactate Transport (MAR08977)
   L-lactate [peroxisome] => L-lactate [cytosol]
   Evidence: PMID 17173541 Closed in the default model.

436. Transport of L-Lactate via Diffusion, Mitochondrial (MAR01485), EC 2.3.1.21
   L-lactate [cytosol] => L-lactate [mitochondria]
   Genes: AQP9
   Evidence: PMID 12096044, 16126913, 9733774 Closed in the default model.

437. Transport of 6-Oxo-Prostaglandin F1Alpha, Lactate Antiport (MAR10152)
   6-oxo-prostaglandin F1alpha [cytosol] + L-lactate [extracellular] <=> L-lactate [cytosol] + 6-oxo-prostaglandin F1alpha [extracellular]
   Evidence: PMID 11997326

438. Transport of 15-Deoxy-Pgd2, Antiport with Lactate (MAR10168)
   15-deoxy-PGD2 [cytosol] + L-lactate [extracellular] <=> L-lactate [cytosol] + 15-deoxy-PGD2 [extracellular]
   Evidence: PMID 11997326

439. Transport of Prostaglandin A2, Lactate Antiport (MAR10022)
   L-lactate [extracellular] + prostaglandin A2 [cytosol] => L-lactate [cytosol] + prostaglandin A2 [extracellular]
   Evidence: PMID 11997326 Closed in the default model.

440. MAR06166
   glutathionyl-leukotriene C4 [cytosol] + HCO3- [cytosol] + prostaglandin A2 [extracellular] => glutathionyl-leukotriene C4 [extracellular] + HCO3- [extracellular] + prostaglandin A2 [cytosol]
   Genes: SLCO1B1
   Evidence: PMID 14579113, 11076396 Closed in the default model.

441. MAR06260
   prostaglandin A2 [cytosol] => prostaglandin A2 [extracellular]
   Evidence: PMID 12883891, 12856180, 11023036, 1554704, 18021224, 4553030, 793184, 8725559, 8781017, 12739169 Closed in the default model.

442. MAR06167
   HCO3- [cytosol] + prostaglandin A2 [extracellular] + S-glutathionyl-2-4-dinitrobenzene [cytosol] => HCO3- [extracellular] + prostaglandin A2 [cytosol] + S-glutathionyl-2-4-dinitrobenzene [extracellular]
   Genes: SLCO1B1
   Evidence: PMID 14579113, 11076396 Closed in the default model.

443. MAR06168
   HCO3- [cytosol] + prostaglandin A2 [extracellular] + S-glutathionyl-ethacrynic acid [cytosol] => HCO3- [extracellular] + prostaglandin A2 [cytosol] + S-glutathionyl-ethacrynic acid [extracellular]
   Genes: SLCO1B1
   Evidence: PMID 14579113, 11076396 Closed in the default model.

444. Transport of Prostaglandin J2, Lactate Antiport (MAR10134)
   L-lactate [extracellular] + prostaglandin J2 [cytosol] => L-lactate [cytosol] + prostaglandin J2 [extracellular]
   Evidence: PMID 11997326 Closed in the default model.